One subsystem of Ricinus_communis_SEED_model (dengxiao01/model_contorl), a genome-scale metabolic model of Ricinus communis: 3 reactions.
The model file names no subsystems; reactions are grouped by the subsystem or pathway that their identifiers have in BiGG, VMH, KEGG or MetaCyc, so a group may be only a fragment of its pathway.

reaction | equation | compartment | EC | gene rule | PMID
6 Carboxyhexanoyl CoA L alanine C carboxyhexanoyltransferase decarboxylating | L-Alanine + H+ + Pimeloyl-CoA -> CoA + CO2 + 8-Amino-7-oxononanoate | cytosol_0 | 2.3.1.47 | unknown gene | -
S-Adenosyl-L-methionine:8-amino-7-oxononanoate aminotransferase | S-Adenosyl-L-methionine + 8-Amino-7-oxononanoate <-> 7-8-Diaminononanoate + S-Adenosyl-4-methylthio-2-oxobutanoate | mitochondria_0 | 2.6.1.62 | unknown gene | -
7,8-Diaminononanoate:carbon-dioxide cyclo-ligase | ATP + CO2 + 7-8-Diaminononanoate -> ADP + Phosphate + 3 H+ + Dethiobiotin | mitochondria_0 | 6.3.3.3 | unknown gene | -

Subsystem: Biotin metabolism